Transport reactions in Homo sapiens (part 8 of 13)
Subsystem of ecModel_batch (SysBioChalmers/EnzymeConstrained_humanModels), a genome-scale metabolic model of Homo sapiens. It holds 2988 reactions and 317 genes.

1625. Transport of L-Ascorbate by Svct1 Or Svct2 Transporter
   ascorbate [extracellular] + ATP [cytosol] + H2O [cytosol] + 2 Na+ [extracellular] -> ADP [cytosol] + ascorbate [cytosol] + H+ [cytosol] + 2 Na+ [cytosol] + Pi [cytosol]
   Genes: SLC23A2

1626. Transport of Beta Alanine by Pat1 in Renal And Intestinal Cells
   beta-alanine [extracellular] + H+ [extracellular] -> beta-alanine [cytosol] + H+ [cytosol]
   Genes: SLC36A1

1627. Transport of L-Histidine by Hpt3 Or Hpt4 Peptide Transporters
   H+ [lysosome] + histidine [lysosome] -> H+ [cytosol] + histidine [cytosol]
   Genes: SLC15A4

1628. Transport of Ubiquinone into Mitochondria
   ubiquinone [cytosol] -> ubiquinone [mitochondria]

1629. Phosphatidylglycerol Transport by ABCa3
   ATP [cytosol] + H2O [cytosol] + PG-CL pool [cytosol] -> ADP [cytosol] + H+ [cytosol] + Pi [cytosol] + PG-CL pool [extracellular]
   Genes: ABCA3

1630. Transport of O-Propanoylcarnitine
   Na+ [cytosol] + O-propanoylcarnitine [cytosol] -> Na+ [extracellular] + O-propanoylcarnitine [extracellular]
   Genes: SLC22A5

1631. Transport of 6Z,9Z-Octadecadienoylcarnitine
   (6Z,9Z)-octadecadienoylcarnitine [cytosol] + Na+ [cytosol] -> Na+ [extracellular] + (6Z,9Z)-octadecadienoylcarnitine [extracellular]
   Genes: SLC22A5

1632. Transport of L-Oleoylcarnitine
   Na+ [cytosol] + octadecenoylcarnitine(5) [cytosol] -> Na+ [extracellular] + octadecenoylcarnitine(5) [extracellular]
   Genes: SLC22A5

1633. Transport of O-Octadecanoyl-R-Carnitine
   Na+ [cytosol] + stearoylcarnitine [cytosol] -> Na+ [extracellular] + stearoylcarnitine [extracellular]
   Genes: SLC22A5

1634. Transport of L-Palmitoylcarnitine
   L-palmitoylcarnitine [cytosol] + Na+ [cytosol] -> Na+ [extracellular] + L-palmitoylcarnitine [extracellular]
   Genes: SLC22A5

1635. Transport of Palmitoleoyl-Carnitine
   Na+ [cytosol] + palmitoleoyl-carnitine [cytosol] -> Na+ [extracellular] + palmitoleoyl-carnitine [extracellular]
   Genes: SLC22A5

1636. Transport of Bile Acid, Sulfochenodeoxycholate, Active Transport
   ATP [cytosol] + H2O [cytosol] + sulfochenodeoxycholate [cytosol] -> ADP [cytosol] + H+ [cytosol] + Pi [cytosol] + sulfochenodeoxycholate [extracellular]
   Genes: ABCC2 or ABCC4

1637. Transport in via Sodium Symport into Extracellular Space
   Na+ [extracellular] + selenomethionine [extracellular] -> Na+ [cytosol] + selenomethionine [cytosol]
   Genes: SLC38A1 or SLC38A2 or SLC22A5

1638. Transport (ATP-Dependent) into Extracellular Space
   5(S)-HEPE [cytosol] + ATP [cytosol] + H2O [cytosol] -> ADP [cytosol] + H+ [cytosol] + Pi [cytosol] + 5(S)-HEPE [extracellular]
   Genes: ABCC1 or ABCC4

1639. Transport (ATP-Dependent) into Extracellular Space, EC 3.6.3.44
   5,15-DiHETE [cytosol] + ATP [cytosol] + H2O [cytosol] -> ADP [cytosol] + H+ [cytosol] + Pi [cytosol] + 5,15-DiHETE [extracellular]
   Genes: ABCC1 or ABCC4

1640. Transport (ATP-Dependent) into Extracellular Space
   15-deoxy-prostaglandin J2 [cytosol] + ATP [cytosol] + H2O [cytosol] -> ADP [cytosol] + H+ [cytosol] + Pi [cytosol] + 15-deoxy-prostaglandin J2 [extracellular]
   Genes: ABCC1 or ABCC4

1641. Transport (ATP-Dependent) into Extracellular Space, EC 3.6.3.44
   11-dehydro-thromboxane B2 [cytosol] + ATP [cytosol] + H2O [cytosol] -> ADP [cytosol] + H+ [cytosol] + Pi [cytosol] + 11-dehydro-thromboxane B2 [extracellular]
   Genes: ABCC1 or ABCC4

1642. Uptake via Octn2 Transporter into Extracellular Space
   Na+ [extracellular] + hexadecenoylcarnitine(9) [extracellular] -> hexadecenoylcarnitine(9) [cytosol] + Na+ [cytosol]
   Genes: SLC1A5 or SLC22A5

1643. Transport As Vitamin D
   calcitriol [extracellular] -> calcitriol [cytosol]
   Genes: SCARB1

1644. HMR 2127
   calcitriol [cytosol] -> calcitriol [mitochondria]

1645. (reversible)
   calcitriol [mitochondria] -> calcitriol [cytosol]

1646. (No1)
   calcitriol [mitochondria] + H+ [mitochondria] + NADPH [mitochondria] + O2 [mitochondria] + 0.039683 prot_Q07973 [extracellular] -> calcitetrol [mitochondria] + H2O [mitochondria] + NADP+ [mitochondria]
   Genes: CYP24A1

1647. Transport of 15(R)-HEPE, Endoplasmatic Reticulum, Active Transport
   15(R)-HEPE [endoplasmic reticulum] + ATP [endoplasmic reticulum] + H2O [endoplasmic reticulum] -> 15(R)-HEPE [cytosol] + ADP [endoplasmic reticulum] + H+ [endoplasmic reticulum] + Pi [endoplasmic reticulum]

1648. Transport of 5Alpha-Androstane-3, 17-Dione, Endoplasmatic Reticulum
   5alpha-androstane-3,17-dione [endoplasmic reticulum] + ATP [cytosol] + H2O [cytosol] -> 5alpha-androstane-3,17-dione [cytosol] + ADP [cytosol] + H+ [cytosol] + Pi [cytosol]

1649. Dopamine 4-O-Glucuronide Transport, EC 3.6.3.44
   ATP [cytosol] + H2O [cytosol] + Dopamine-4-O-Glucuronide [cytosol] -> ADP [cytosol] + H+ [cytosol] + Pi [cytosol] + Dopamine-4-O-Glucuronide [extracellular]
   Genes: ABCC1

1650. Dopamine 3-O-Glucuronide Transport, EC 3.6.3.44
   ATP [cytosol] + H2O [cytosol] + Dopamine-3-O-Glucuronide [cytosol] -> ADP [cytosol] + H+ [cytosol] + Pi [cytosol] + Dopamine-3-O-Glucuronide [extracellular]
   Genes: ABCC1

1651. Transport of 5-S-Glutathionyl-L-Dopa, EC 3.6.3.44
   5-S-glutathionyl-L-dopa [cytosol] + ATP [cytosol] + H2O [cytosol] -> ADP [cytosol] + H+ [cytosol] + Pi [cytosol] + 5-S-glutathionyl-L-dopa [extracellular]
   Genes: RALBP1 or ABCC1

1652. Transport of 5-S-Glutathionyl-Dopamine, EC 3.6.3.44
   5-S-glutathionyl-dopamine [cytosol] + ATP [cytosol] + H2O [cytosol] -> ADP [cytosol] + H+ [cytosol] + Pi [cytosol] + 5-S-glutathionyl-dopamine [extracellular]
   Genes: RALBP1 or ABCC1

1653. Ganglioside Ga1 (Asialo Gm1) Endocytosis
   GA1 [extracellular] -> GA1 [lysosome]

1654. Lactosylceramide Endocytosis
   Galactosyl Glucosyl Ceramide [extracellular] -> Galactosyl Glucosyl Ceramide [Golgi apparatus]

1655. Ganglioside Gd3 Endocytosis
   GD3 [extracellular] -> GD3 [Golgi apparatus]

1656. Ganglioside Gm1 Endocytosis
   Ganglioside Gm1 [extracellular] -> Ganglioside Gm1 [lysosome]

1657. ADP/ATP Transporter, Golgi
   ADP [Golgi apparatus] + ATP [cytosol] -> ADP [cytosol] + ATP [Golgi apparatus]

1658. Transport of Gd3, Lysosomal
   GD3 [lysosome] -> GD3 [cytosol]

1659. Htmi
   H+ [inner mitochondria] -> H+ [mitochondria]
   Genes: SLC25A14 or UCP3 or UCP2

1660. HMR_10023
   biomass [cytosol] -> biomass [extracellular]

1661. HMR_4898
   O2 [cytosol] -> O2 [mitochondria]

1662. HMR_4874
   NH3 [cytosol] -> NH3 [mitochondria]

1663. HMR_7914
   10-formyl-THF-glu(5) [mitochondria] -> 10-formyl-THF-glu(5) [cytosol]

1664. HMR_4922
   CO2 [cytosol] -> CO2 [mitochondria]

1665. HMR_3947
   H2O2 [cytosol] -> H2O2 [peroxisome]

1666. HMR_4900
   O2 [cytosol] -> O2 [peroxisome]

1667. HMR_4917
   CO2 [cytosol] -> CO2 [endoplasmic reticulum]

1668. (reversible)
   H2O [extracellular] -> H2O [cytosol]
   Genes: AQP3

1669. (reversible)
   O2 [extracellular] -> O2 [cytosol]

1670. (reversible)
   CO2 [extracellular] -> CO2 [cytosol]

1671. (reversible)
   ATP [extracellular] -> ATP [cytosol]

1672. (reversible)
   CoA [mitochondria] -> CoA [cytosol]
   Genes: SLC25A16

1673. (reversible)
   ADP [mitochondria] + ATP [cytosol] -> ADP [cytosol] + ATP [mitochondria]
   Genes: SLC25A5 or SLC25A4 or ENSG00000169100

1674. (reversible)
   SAH [mitochondria] + SAM [cytosol] -> SAH [cytosol] + SAM [mitochondria]
   Genes: SLC25A26

1675. (reversible)
   NH3 [nucleus] -> NH3 [cytosol]

1676. (reversible)
   SAM [nucleus] -> SAM [cytosol]

1677. (reversible)
   GTP [nucleus] -> GTP [cytosol]

1678. (reversible)
   AMP [lysosome] -> AMP [cytosol]

1679. (reversible)
   CMP [lysosome] -> CMP [cytosol]

1680. (reversible)
   CoA [lysosome] -> CoA [cytosol]

1681. (reversible)
   H2O2 [lysosome] -> H2O2 [cytosol]

1682. (reversible)
   UDP [lysosome] -> UDP [cytosol]

1683. (reversible)
   H2O [Golgi apparatus] -> H2O [cytosol]

1684. (reversible)
   GDP [Golgi apparatus] + H+ [Golgi apparatus] -> GDP [cytosol] + H+ [cytosol]
   Genes: KPNA6 or XPO7 or XPO6

1685. (reversible)
   O2 [endoplasmic reticulum] -> O2 [cytosol]

1686. (reversible)
   SAM [endoplasmic reticulum] -> SAM [cytosol]

1687. Sodium Transport (Uniport) (reversible)
   Na+ [cytosol] -> Na+ [extracellular]
   Genes: SLC5A3

1688. Sodium/Ammonium Proton Antiporter (reversible)
   Na+ [extracellular] + NH4+ [cytosol] -> Na+ [cytosol] + NH4+ [extracellular]
   Genes: SLC9A3 or SLC9A1 or SLC9A2

1689. Phosphate Transport, Endoplasmic Reticulum (reversible)
   Pi [cytosol] -> Pi [endoplasmic reticulum]
   Genes: SLC37A4

1690. Phosphate Transport In/Out via Na+ Symporter (reversible)
   1.5 Na+ [cytosol] + Pi [cytosol] -> 1.5 Na+ [extracellular] + Pi [extracellular]
   Genes: SLC20A1 or SLC20A2

1691. Transport of Ubiquinone into Mitochondria (reversible)
   ubiquinone [mitochondria] -> ubiquinone [cytosol]

1692. (reversible)
   O2 [mitochondria] -> O2 [cytosol]

1693. (reversible)
   NH3 [mitochondria] -> NH3 [cytosol]

1694. (reversible)
   CO2 [mitochondria] -> CO2 [cytosol]

1695. (reversible)
   H2O2 [peroxisome] -> H2O2 [cytosol]

1696. (reversible)
   O2 [peroxisome] -> O2 [cytosol]

1697. (reversible)
   CO2 [endoplasmic reticulum] -> CO2 [cytosol]

1698. (arm)
   cholate -> pmet_HMR_1665  (peroxisome)
   Genes: SLC27A5 or SLC27A2

1699. (No1)
   0.00017815 prot_Q9Y2P5 [extracellular] + pmet_HMR_1665 [peroxisome] -> cholate [cytosol]
   Genes: SLC27A5

1700. (No2)
   0.00023148 prot_O14975 [extracellular] + pmet_HMR_1665 [peroxisome] -> cholate [cytosol]
   Genes: SLC27A2

1701. (arm)
   cholate -> pmet_HMR_1666  (mitochondria)
   Genes: SLC27A5 or SLC27A2

1702. (No1)
   0.00017815 prot_Q9Y2P5 [extracellular] + pmet_HMR_1666 [mitochondria] -> cholate [cytosol]
   Genes: SLC27A5

1703. (No2)
   0.00023148 prot_O14975 [extracellular] + pmet_HMR_1666 [mitochondria] -> cholate [cytosol]
   Genes: SLC27A2

1704. (No1)
   NADH [mitochondria] + NADP+ [mitochondria] + H+ [inner mitochondria] + 3.4e-06 prot_Q13423 [extracellular] -> H+ [mitochondria] + NAD+ [mitochondria] + NADPH [mitochondria]
   Genes: NNT

1705. (arm)
   VLDL -> pmet_HMR_0006  (extracellular)
   Genes: MGLL or ABHD12 or HSPG2 or ABHD6

1706. (No1)
   0.00024582 prot_Q99685 + pmet_HMR_0006 -> 10385 TAG-VLDL pool + VLDL remnant  (extracellular)
   Genes: MGLL

1707. HMR_5241
   VLDL remnant [extracellular] -> VLDL remnant [lysosome]
   Genes: LDLR

1708. (No2)
   0.00024582 prot_Q8N2K0 + pmet_HMR_0006 -> 10385 TAG-VLDL pool + VLDL remnant  (extracellular)
   Genes: ABHD12

1709. (No3)
   0.00024582 prot_P98160 + pmet_HMR_0006 -> 10385 TAG-VLDL pool + VLDL remnant  (extracellular)
   Genes: HSPG2

1710. (No4)
   0.00024582 prot_Q9BV23 + pmet_HMR_0006 -> 10385 TAG-VLDL pool + VLDL remnant  (extracellular)
   Genes: ABHD6

1711. (arm)
   FAD -> pmet_HMR_6512  (cytosol)
   Genes: MTREX or PHPT1 or MTMR1 or PLPP1 or TRNT1 or MTMR2 or SGPP1 or MTMR6

1712. (No1)
   pmet_HMR_6512 [cytosol] + 1.2513e-05 prot_P42285 [extracellular] -> FAD [extracellular]
   Genes: MTREX

1713. (No2)
   1.5432e-05 prot_Q9NRX4 [extracellular] + pmet_HMR_6512 [cytosol] -> FAD [extracellular]
   Genes: PHPT1

1714. (No3)
   2.8607e-07 prot_Q13613 [extracellular] + pmet_HMR_6512 [cytosol] -> FAD [extracellular]
   Genes: MTMR1

1715. (No4)
   7.8468e-07 prot_O14494 [extracellular] + pmet_HMR_6512 [cytosol] -> FAD [extracellular]
   Genes: PLPP1

1716. (No5)
   pmet_HMR_6512 [cytosol] + 0.0030864 prot_Q96Q11 [extracellular] -> FAD [extracellular]
   Genes: TRNT1

1717. (No6)
   2.8607e-07 prot_Q13614 [extracellular] + pmet_HMR_6512 [cytosol] -> FAD [extracellular]
   Genes: MTMR2

1718. (No7)
   2.8607e-07 prot_Q9BX95 [extracellular] + pmet_HMR_6512 [cytosol] -> FAD [extracellular]
   Genes: SGPP1

1719. (No8)
   2.8607e-07 prot_Q9Y217 [extracellular] + pmet_HMR_6512 [cytosol] -> FAD [extracellular]
   Genes: MTMR6

1720. (No1)
   GDP [cytosol] + GTP [mitochondria] + 5.2411e-06 prot_P47895 [extracellular] -> GDP [mitochondria] + GTP [cytosol]
   Genes: ALDH1A3

1721. (No1)
   L-3-amino-isobutanoate [mitochondria] + 9.5238e-06 prot_P80404 [extracellular] -> L-3-amino-isobutanoate [cytosol]
   Genes: ABAT

1722. (No1)
   cob(II)alamin [cytosol] + 1.1574e-06 prot_Q8IVH4 [extracellular] -> cob(II)alamin [mitochondria]
   Genes: ENSG00000151611

1723. (arm)
   ADP [cytosol] + ATP [peroxisome] -> pmet_HMR_4908 [cytosol]
   Genes: NME1-NME2 or NME3 or NME4 or NME7 or AK9 or NME6 or NME1 or NME2

1724. (No1)
   1.0522e-06 prot_Q13232 [extracellular] + pmet_HMR_4908 [cytosol] -> ADP [peroxisome] + ATP [cytosol]
   Genes: NME3

1725. (No2)
   1.0522e-06 prot_O00746 [extracellular] + pmet_HMR_4908 [cytosol] -> ADP [peroxisome] + ATP [cytosol]
   Genes: NME4

1726. (No3)
   1.0522e-06 prot_Q9Y5B8 [extracellular] + pmet_HMR_4908 [cytosol] -> ADP [peroxisome] + ATP [cytosol]
   Genes: NME7

1727. (No4)
   1.0522e-06 prot_Q5TCS8 [extracellular] + pmet_HMR_4908 [cytosol] -> ADP [peroxisome] + ATP [cytosol]
   Genes: AK9

1728. (No5)
   1.0522e-06 prot_O75414 [extracellular] + pmet_HMR_4908 [cytosol] -> ADP [peroxisome] + ATP [cytosol]
   Genes: NME6

1729. (No6)
   1.0522e-06 prot_P15531 [extracellular] + pmet_HMR_4908 [cytosol] -> ADP [peroxisome] + ATP [cytosol]
   Genes: NME1

1730. (No7)
   1.0522e-06 prot_P22392 [extracellular] + pmet_HMR_4908 [cytosol] -> ADP [peroxisome] + ATP [cytosol]
   Genes: NME2

1731. (arm)
   ADP [lysosome] + ATP [cytosol] -> pmet_HMR_4907 [lysosome]
   Genes: NME1-NME2 or NME3 or NME4 or NME7 or AK9 or NME6 or NME1 or NME2

1732. (No1)
   1.0522e-06 prot_Q13232 [extracellular] + pmet_HMR_4907 [lysosome] -> ADP [cytosol] + ATP [lysosome]
   Genes: NME3

1733. (No2)
   1.0522e-06 prot_O00746 [extracellular] + pmet_HMR_4907 [lysosome] -> ADP [cytosol] + ATP [lysosome]
   Genes: NME4

1734. (No3)
   1.0522e-06 prot_Q9Y5B8 [extracellular] + pmet_HMR_4907 [lysosome] -> ADP [cytosol] + ATP [lysosome]
   Genes: NME7

1735. (No4)
   1.0522e-06 prot_Q5TCS8 [extracellular] + pmet_HMR_4907 [lysosome] -> ADP [cytosol] + ATP [lysosome]
   Genes: AK9

1736. (No5)
   1.0522e-06 prot_O75414 [extracellular] + pmet_HMR_4907 [lysosome] -> ADP [cytosol] + ATP [lysosome]
   Genes: NME6

1737. (No6)
   1.0522e-06 prot_P15531 [extracellular] + pmet_HMR_4907 [lysosome] -> ADP [cytosol] + ATP [lysosome]
   Genes: NME1

1738. (No7)
   1.0522e-06 prot_P22392 [extracellular] + pmet_HMR_4907 [lysosome] -> ADP [cytosol] + ATP [lysosome]
   Genes: NME2

1739. (No1)
   stearidonic acid [lysosome] + 0.00017815 prot_Q9Y2P5 [extracellular] -> stearidonic acid [cytosol]
   Genes: SLC27A5

1740. HMR_0355
   ATP [cytosol] + H2O [cytosol] + stearidonic acid [cytosol] -> ADP [cytosol] + H+ [cytosol] + Pi [cytosol] + stearidonic acid [extracellular]
   Genes: ABCA1

1741. (arm)
   stearidonic acid -> pmet_HMR_0352  (extracellular)
   Genes: SLC27A1 or SLC27A3 or FABP5 or SLC27A4

1742. (No1)
   4.6296e-05 prot_Q6PCB7 [extracellular] + pmet_HMR_0352 [extracellular] -> stearidonic acid [cytosol]
   Genes: SLC27A1

1743. (No2)
   4.6296e-05 prot_Q5K4L6 [extracellular] + pmet_HMR_0352 [extracellular] -> stearidonic acid [cytosol]
   Genes: SLC27A3

1744. (No3)
   4.6296e-05 prot_Q01469 [extracellular] + pmet_HMR_0352 [extracellular] -> stearidonic acid [cytosol]
   Genes: FABP5

1745. (No4)
   4.6296e-05 prot_Q6P1M0 [extracellular] + pmet_HMR_0352 [extracellular] -> stearidonic acid [cytosol]
   Genes: SLC27A4

1746. (arm)
   ADP [endoplasmic reticulum] + ATP [cytosol] -> pmet_HMR_4906 [endoplasmic reticulum]
   Genes: NME1-NME2 or NME3 or NME4 or NME7 or AK9 or NME6 or NME1 or NME2

1747. (No1)
   1.0522e-06 prot_Q13232 [extracellular] + pmet_HMR_4906 [endoplasmic reticulum] -> ADP [cytosol] + ATP [endoplasmic reticulum]
   Genes: NME3

1748. (No2)
   1.0522e-06 prot_O00746 [extracellular] + pmet_HMR_4906 [endoplasmic reticulum] -> ADP [cytosol] + ATP [endoplasmic reticulum]
   Genes: NME4

1749. (No3)
   1.0522e-06 prot_Q9Y5B8 [extracellular] + pmet_HMR_4906 [endoplasmic reticulum] -> ADP [cytosol] + ATP [endoplasmic reticulum]
   Genes: NME7

1750. (No4)
   1.0522e-06 prot_Q5TCS8 [extracellular] + pmet_HMR_4906 [endoplasmic reticulum] -> ADP [cytosol] + ATP [endoplasmic reticulum]
   Genes: AK9

1751. (No5)
   1.0522e-06 prot_O75414 [extracellular] + pmet_HMR_4906 [endoplasmic reticulum] -> ADP [cytosol] + ATP [endoplasmic reticulum]
   Genes: NME6

1752. (No6)
   1.0522e-06 prot_P15531 [extracellular] + pmet_HMR_4906 [endoplasmic reticulum] -> ADP [cytosol] + ATP [endoplasmic reticulum]
   Genes: NME1

1753. (No7)
   1.0522e-06 prot_P22392 [extracellular] + pmet_HMR_4906 [endoplasmic reticulum] -> ADP [cytosol] + ATP [endoplasmic reticulum]
   Genes: NME2

1754. V-Type ATPase, H+ Transporting, Lysosomal (arm)
   ATP + H2O -> pmet_ATPasel  (cytosol)
   Genes: ((ATP6V0A4 and ATP6V0E1 and ATP6V0B and ATP6V0D1 and ATP6V0C) or (ATP6V0A1 and ATP6V0E1 and ATP6V0B and ATP6V0D1 and ATP6V0C) or (TCIRG1 and ATP6V0E1 and ATP6V0B and ATP6V0D1 and ATP6V0C) or (ATP6V0E1 and ATP6V0B and ATP6V0D1 and ATP6V0A2 and ATP6V0C)) and ((ATP6V1H and ATP6V1D and ATP6V1A and ATP6V1B1 and ATP6V1F and ATP6V1G1 and ATP6V1C1 and ATP6V1E2) or (ATP6V1H and ATP6V1D and ATP6V1A and ATP6V1F and ATP6V1G1 and ATP6V1C2 and ATP6V1B2 and ATP6V1E2) or (ATP6V1H and ATP6V1D and ATP6V1A and ATP6V1F and ATP6V1E1 and ATP6V1G1 and ATP6V1B2 and ATP6V1C1) or (ATP6V1H and ATP6V1D and ATP6V1A and ATP6V1B1 and ATP6V1F and ATP6V1E1 and ATP6V1G1 and ATP6V1C1) or (ATP6V1H and ATP6V1D and ATP6V1A and ATP6V1F and ATP6V1B2 and ATP6V1C1 and ATP6V1G2 and ATP6V1E2) or (ATP6V1H and ATP6V1D and ATP6V1A and ATP6V1F and ATP6V1C2 and ATP6V1B2 and ATP6V1G2 and ATP6V1E2) or (ATP6V1H and ATP6V1D and ATP6V1A and ATP6V1F and ATP6V1E1 and ATP6V1B2 and ATP6V1C1 and ATP6V1G2) or (ATP6V1H and ATP6V1D and ATP6V1A and ATP6V1B1 and ATP6V1F and ATP6V1E1 and ATP6V1C2 and ATP6V1G2) or (ATP6V1H and ATP6V1D and ATP6V1A and ATP6V1B1 and ATP6V1F and ATP6V1C2 and ATP6V1G2 and ATP6V1E2) or (ATP6V1H and ATP6V1D and ATP6V1A and ATP6V1B1 and ATP6V1F and ATP6V1E1 and ATP6V1C1 and ATP6V1G2) or (ATP6V1H and ATP6V1D and ATP6V1A and ATP6V1B1 and ATP6V1F and ATP6V1C1 and ATP6V1G2 and ATP6V1E2) or (ATP6V1H and ATP6V1D and ATP6V1A and ATP6V1F and ATP6V1E1 and ATP6V1C2 and ATP6V1B2 and ATP6V1G2) or (ATP6V1H and ATP6V1D and ATP6V1A and ATP6V1B1 and ATP6V1F and ATP6V1G1 and ATP6V1C2 and ATP6V1E2) or (ATP6V1H and ATP6V1D and ATP6V1A and ATP6V1B1 and ATP6V1F and ATP6V1E1 and ATP6V1G1 and ATP6V1C2) or (ATP6V1H and ATP6V1D and ATP6V1A and ATP6V1F and ATP6V1E1 and ATP6V1G1 and ATP6V1C2 and ATP6V1B2) or (ATP6V1H and ATP6V1D and ATP6V1A and ATP6V1F and ATP6V1G1 and ATP6V1B2 and ATP6V1C1 and ATP6V1E2))

1755. V-Type ATPase, H+ Transporting, Lysosomal (No1)
   pmet_ATPasel [cytosol] + 7.1225e-07 prot_O15342 [extracellular] + 7.1225e-07 prot_P27449 [extracellular] + 7.1225e-07 prot_P61421 [extracellular] + 7.1225e-07 prot_Q99437 [extracellular] + 7.1225e-07 prot_Q9HBG4 [extracellular] -> ADP [cytosol] + H+ [lysosome] + Pi [cytosol]
   Genes: ATP6V0A4 and ATP6V0E1 and ATP6V0B and ATP6V0D1 and ATP6V0C

1756. V-Type ATPase, H+ Transporting, Lysosomal (No2)
   pmet_ATPasel [cytosol] + 7.1225e-07 prot_O15342 [extracellular] + 7.1225e-07 prot_P27449 [extracellular] + 7.1225e-07 prot_P61421 [extracellular] + 7.1225e-07 prot_Q99437 [extracellular] + 7.1225e-07 prot_Q93050 [extracellular] -> ADP [cytosol] + H+ [lysosome] + Pi [cytosol]
   Genes: ATP6V0A1 and ATP6V0E1 and ATP6V0B and ATP6V0D1 and ATP6V0C

1757. V-Type ATPase, H+ Transporting, Lysosomal (No3)
   pmet_ATPasel [cytosol] + 7.1225e-07 prot_O15342 [extracellular] + 7.1225e-07 prot_P27449 [extracellular] + 7.1225e-07 prot_P61421 [extracellular] + 7.1225e-07 prot_Q99437 [extracellular] + 7.1225e-07 prot_Q13488 [extracellular] -> ADP [cytosol] + H+ [lysosome] + Pi [cytosol]
   Genes: TCIRG1 and ATP6V0E1 and ATP6V0B and ATP6V0D1 and ATP6V0C

1758. V-Type ATPase, H+ Transporting, Lysosomal (No4)
   pmet_ATPasel [cytosol] + 7.1225e-07 prot_O15342 [extracellular] + 7.1225e-07 prot_P27449 [extracellular] + 7.1225e-07 prot_P61421 [extracellular] + 7.1225e-07 prot_Q99437 [extracellular] + 7.1225e-07 prot_O75348 [extracellular] + 7.1225e-07 prot_P15313 [extracellular] + 7.1225e-07 prot_P21283 [extracellular] + 7.1225e-07 prot_P38606 [extracellular] + 7.1225e-07 prot_Q16864 [extracellular] + 7.1225e-07 prot_Q96A05 [extracellular] + 7.1225e-07 prot_Q9UI12 [extracellular] + 7.1225e-07 prot_Q9Y487 [extracellular] + 7.1225e-07 prot_Q9Y5K8 [extracellular] -> ADP [cytosol] + H+ [lysosome] + Pi [cytosol]
   Genes: ATP6V0E1 and ATP6V0B and ATP6V0D1 and ATP6V0A2 and ATP6V0C and ATP6V1H and ATP6V1D and ATP6V1A and ATP6V1B1 and ATP6V1F and ATP6V1G1 and ATP6V1C1 and ATP6V1E2

1759. V-Type ATPase, H+ Transporting, Lysosomal (No5)
   pmet_ATPasel [cytosol] + 7.1225e-07 prot_O75348 [extracellular] + 7.1225e-07 prot_P38606 [extracellular] + 7.1225e-07 prot_Q16864 [extracellular] + 7.1225e-07 prot_Q96A05 [extracellular] + 7.1225e-07 prot_Q9UI12 [extracellular] + 7.1225e-07 prot_Q9Y5K8 [extracellular] + 7.1225e-07 prot_P21281 [extracellular] + 7.1225e-07 prot_Q8NEY4 [extracellular] -> ADP [cytosol] + H+ [lysosome] + Pi [cytosol]
   Genes: ATP6V1H and ATP6V1D and ATP6V1A and ATP6V1F and ATP6V1G1 and ATP6V1C2 and ATP6V1B2 and ATP6V1E2

1760. V-Type ATPase, H+ Transporting, Lysosomal (No6)
   pmet_ATPasel [cytosol] + 7.1225e-07 prot_O75348 [extracellular] + 7.1225e-07 prot_P21283 [extracellular] + 7.1225e-07 prot_P38606 [extracellular] + 7.1225e-07 prot_Q16864 [extracellular] + 7.1225e-07 prot_Q9UI12 [extracellular] + 7.1225e-07 prot_Q9Y5K8 [extracellular] + 7.1225e-07 prot_P21281 [extracellular] + 7.1225e-07 prot_P36543 [extracellular] -> ADP [cytosol] + H+ [lysosome] + Pi [cytosol]
   Genes: ATP6V1H and ATP6V1D and ATP6V1A and ATP6V1F and ATP6V1E1 and ATP6V1G1 and ATP6V1B2 and ATP6V1C1

1761. V-Type ATPase, H+ Transporting, Lysosomal (No7)
   pmet_ATPasel [cytosol] + 7.1225e-07 prot_O75348 [extracellular] + 7.1225e-07 prot_P15313 [extracellular] + 7.1225e-07 prot_P21283 [extracellular] + 7.1225e-07 prot_P38606 [extracellular] + 7.1225e-07 prot_Q16864 [extracellular] + 7.1225e-07 prot_Q9UI12 [extracellular] + 7.1225e-07 prot_Q9Y5K8 [extracellular] + 7.1225e-07 prot_P36543 [extracellular] -> ADP [cytosol] + H+ [lysosome] + Pi [cytosol]
   Genes: ATP6V1H and ATP6V1D and ATP6V1A and ATP6V1B1 and ATP6V1F and ATP6V1E1 and ATP6V1G1 and ATP6V1C1

1762. V-Type ATPase, H+ Transporting, Lysosomal (No8)
   pmet_ATPasel [cytosol] + 7.1225e-07 prot_P21283 [extracellular] + 7.1225e-07 prot_P38606 [extracellular] + 7.1225e-07 prot_Q16864 [extracellular] + 7.1225e-07 prot_Q96A05 [extracellular] + 7.1225e-07 prot_Q9UI12 [extracellular] + 7.1225e-07 prot_Q9Y5K8 [extracellular] + 7.1225e-07 prot_P21281 [extracellular] + 7.1225e-07 prot_O95670 [extracellular] -> ADP [cytosol] + H+ [lysosome] + Pi [cytosol]
   Genes: ATP6V1H and ATP6V1D and ATP6V1A and ATP6V1F and ATP6V1B2 and ATP6V1C1 and ATP6V1G2 and ATP6V1E2

1763. V-Type ATPase, H+ Transporting, Lysosomal (No9)
   pmet_ATPasel [cytosol] + 7.1225e-07 prot_P38606 [extracellular] + 7.1225e-07 prot_Q16864 [extracellular] + 7.1225e-07 prot_Q96A05 [extracellular] + 7.1225e-07 prot_Q9UI12 [extracellular] + 7.1225e-07 prot_Q9Y5K8 [extracellular] + 7.1225e-07 prot_P21281 [extracellular] + 7.1225e-07 prot_Q8NEY4 [extracellular] + 7.1225e-07 prot_O95670 [extracellular] -> ADP [cytosol] + H+ [lysosome] + Pi [cytosol]
   Genes: ATP6V1H and ATP6V1D and ATP6V1A and ATP6V1F and ATP6V1C2 and ATP6V1B2 and ATP6V1G2 and ATP6V1E2

1764. V-Type ATPase, H+ Transporting, Lysosomal (No10)
   pmet_ATPasel [cytosol] + 7.1225e-07 prot_P21283 [extracellular] + 7.1225e-07 prot_P38606 [extracellular] + 7.1225e-07 prot_Q16864 [extracellular] + 7.1225e-07 prot_Q9UI12 [extracellular] + 7.1225e-07 prot_Q9Y5K8 [extracellular] + 7.1225e-07 prot_P21281 [extracellular] + 7.1225e-07 prot_P36543 [extracellular] + 7.1225e-07 prot_O95670 [extracellular] -> ADP [cytosol] + H+ [lysosome] + Pi [cytosol]
   Genes: ATP6V1H and ATP6V1D and ATP6V1A and ATP6V1F and ATP6V1E1 and ATP6V1B2 and ATP6V1C1 and ATP6V1G2

1765. V-Type ATPase, H+ Transporting, Lysosomal (No11)
   pmet_ATPasel [cytosol] + 7.1225e-07 prot_P15313 [extracellular] + 7.1225e-07 prot_P38606 [extracellular] + 7.1225e-07 prot_Q16864 [extracellular] + 7.1225e-07 prot_Q9UI12 [extracellular] + 7.1225e-07 prot_Q9Y5K8 [extracellular] + 7.1225e-07 prot_Q8NEY4 [extracellular] + 7.1225e-07 prot_P36543 [extracellular] + 7.1225e-07 prot_O95670 [extracellular] -> ADP [cytosol] + H+ [lysosome] + Pi [cytosol]
   Genes: ATP6V1H and ATP6V1D and ATP6V1A and ATP6V1B1 and ATP6V1F and ATP6V1E1 and ATP6V1C2 and ATP6V1G2

1766. V-Type ATPase, H+ Transporting, Lysosomal (No12)
   pmet_ATPasel [cytosol] + 7.1225e-07 prot_P15313 [extracellular] + 7.1225e-07 prot_P38606 [extracellular] + 7.1225e-07 prot_Q16864 [extracellular] + 7.1225e-07 prot_Q96A05 [extracellular] + 7.1225e-07 prot_Q9UI12 [extracellular] + 7.1225e-07 prot_Q9Y5K8 [extracellular] + 7.1225e-07 prot_Q8NEY4 [extracellular] + 7.1225e-07 prot_O95670 [extracellular] -> ADP [cytosol] + H+ [lysosome] + Pi [cytosol]
   Genes: ATP6V1H and ATP6V1D and ATP6V1A and ATP6V1B1 and ATP6V1F and ATP6V1C2 and ATP6V1G2 and ATP6V1E2

1767. V-Type ATPase, H+ Transporting, Lysosomal (No13)
   pmet_ATPasel [cytosol] + 7.1225e-07 prot_P15313 [extracellular] + 7.1225e-07 prot_P21283 [extracellular] + 7.1225e-07 prot_P38606 [extracellular] + 7.1225e-07 prot_Q16864 [extracellular] + 7.1225e-07 prot_Q9UI12 [extracellular] + 7.1225e-07 prot_Q9Y5K8 [extracellular] + 7.1225e-07 prot_P36543 [extracellular] + 7.1225e-07 prot_O95670 [extracellular] -> ADP [cytosol] + H+ [lysosome] + Pi [cytosol]
   Genes: ATP6V1H and ATP6V1D and ATP6V1A and ATP6V1B1 and ATP6V1F and ATP6V1E1 and ATP6V1C1 and ATP6V1G2

1768. V-Type ATPase, H+ Transporting, Lysosomal (No14)
   pmet_ATPasel [cytosol] + 7.1225e-07 prot_P15313 [extracellular] + 7.1225e-07 prot_P21283 [extracellular] + 7.1225e-07 prot_P38606 [extracellular] + 7.1225e-07 prot_Q16864 [extracellular] + 7.1225e-07 prot_Q96A05 [extracellular] + 7.1225e-07 prot_Q9UI12 [extracellular] + 7.1225e-07 prot_Q9Y5K8 [extracellular] + 7.1225e-07 prot_O95670 [extracellular] -> ADP [cytosol] + H+ [lysosome] + Pi [cytosol]
   Genes: ATP6V1H and ATP6V1D and ATP6V1A and ATP6V1B1 and ATP6V1F and ATP6V1C1 and ATP6V1G2 and ATP6V1E2

1769. V-Type ATPase, H+ Transporting, Lysosomal (No15)
   pmet_ATPasel [cytosol] + 7.1225e-07 prot_P38606 [extracellular] + 7.1225e-07 prot_Q16864 [extracellular] + 7.1225e-07 prot_Q9UI12 [extracellular] + 7.1225e-07 prot_Q9Y5K8 [extracellular] + 7.1225e-07 prot_P21281 [extracellular] + 7.1225e-07 prot_Q8NEY4 [extracellular] + 7.1225e-07 prot_P36543 [extracellular] + 7.1225e-07 prot_O95670 [extracellular] -> ADP [cytosol] + H+ [lysosome] + Pi [cytosol]
   Genes: ATP6V1H and ATP6V1D and ATP6V1A and ATP6V1F and ATP6V1E1 and ATP6V1C2 and ATP6V1B2 and ATP6V1G2

1770. V-Type ATPase, H+ Transporting, Lysosomal (No16)
   pmet_ATPasel [cytosol] + 7.1225e-07 prot_O75348 [extracellular] + 7.1225e-07 prot_P15313 [extracellular] + 7.1225e-07 prot_P38606 [extracellular] + 7.1225e-07 prot_Q16864 [extracellular] + 7.1225e-07 prot_Q96A05 [extracellular] + 7.1225e-07 prot_Q9UI12 [extracellular] + 7.1225e-07 prot_Q9Y5K8 [extracellular] + 7.1225e-07 prot_Q8NEY4 [extracellular] -> ADP [cytosol] + H+ [lysosome] + Pi [cytosol]
   Genes: ATP6V1H and ATP6V1D and ATP6V1A and ATP6V1B1 and ATP6V1F and ATP6V1G1 and ATP6V1C2 and ATP6V1E2

1771. V-Type ATPase, H+ Transporting, Lysosomal (No17)
   pmet_ATPasel [cytosol] + 7.1225e-07 prot_O75348 [extracellular] + 7.1225e-07 prot_P15313 [extracellular] + 7.1225e-07 prot_P38606 [extracellular] + 7.1225e-07 prot_Q16864 [extracellular] + 7.1225e-07 prot_Q9UI12 [extracellular] + 7.1225e-07 prot_Q9Y5K8 [extracellular] + 7.1225e-07 prot_Q8NEY4 [extracellular] + 7.1225e-07 prot_P36543 [extracellular] -> ADP [cytosol] + H+ [lysosome] + Pi [cytosol]
   Genes: ATP6V1H and ATP6V1D and ATP6V1A and ATP6V1B1 and ATP6V1F and ATP6V1E1 and ATP6V1G1 and ATP6V1C2

1772. V-Type ATPase, H+ Transporting, Lysosomal (No18)
   pmet_ATPasel [cytosol] + 7.1225e-07 prot_O75348 [extracellular] + 7.1225e-07 prot_P38606 [extracellular] + 7.1225e-07 prot_Q16864 [extracellular] + 7.1225e-07 prot_Q9UI12 [extracellular] + 7.1225e-07 prot_Q9Y5K8 [extracellular] + 7.1225e-07 prot_P21281 [extracellular] + 7.1225e-07 prot_Q8NEY4 [extracellular] + 7.1225e-07 prot_P36543 [extracellular] -> ADP [cytosol] + H+ [lysosome] + Pi [cytosol]
   Genes: ATP6V1H and ATP6V1D and ATP6V1A and ATP6V1F and ATP6V1E1 and ATP6V1G1 and ATP6V1C2 and ATP6V1B2

1773. V-Type ATPase, H+ Transporting, Lysosomal (No19)
   pmet_ATPasel [cytosol] + 7.1225e-07 prot_O75348 [extracellular] + 7.1225e-07 prot_P21283 [extracellular] + 7.1225e-07 prot_P38606 [extracellular] + 7.1225e-07 prot_Q16864 [extracellular] + 7.1225e-07 prot_Q96A05 [extracellular] + 7.1225e-07 prot_Q9UI12 [extracellular] + 7.1225e-07 prot_Q9Y5K8 [extracellular] + 7.1225e-07 prot_P21281 [extracellular] -> ADP [cytosol] + H+ [lysosome] + Pi [cytosol]
   Genes: ATP6V1H and ATP6V1D and ATP6V1A and ATP6V1F and ATP6V1G1 and ATP6V1B2 and ATP6V1C1 and ATP6V1E2

1774. Phosphatidylethanolamine Flippase (No1)
   ATP [cytosol] + H2O [cytosol] + PE-LD pool [extracellular] + 2.1786e-06 prot_Q9Y2Q0 [extracellular] -> ADP [cytosol] + H+ [cytosol] + PE-LD pool [cytosol] + Pi [cytosol]
   Genes: ATP8A1

1775. Phosphatidylethanolamine Flippase (No1)
   ATP [cytosol] + H2O [cytosol] + PE-LD pool [cytosol] + 2.1786e-06 prot_Q9Y2Q0 [extracellular] -> ADP [cytosol] + H+ [cytosol] + PE-LD pool [mitochondria] + Pi [cytosol]
   Genes: ATP8A1

1776. Solute Carrier Family 27 (Fatty Acid Transporter), Member 5 Tcdb:4.C.1.1.5 Tcdb:4.C.1.1.8 (No1)
   stearidonic acid [lysosome] + 0.00017815 prot_Q9Y2P5 [extracellular] -> stearidonic acid [endoplasmic reticulum]
   Genes: SLC27A5

1777. Acid Phosphatase (FMN), Extracellular (No1)
   H2O + FMN + 1.0767e-06 prot_P24666 -> Pi + riboflavin  (extracellular)
   Genes: ACP1

1778. (reversible)
   riboflavin [extracellular] -> riboflavin [cytosol]

1779. Secretion of Riboflavin
   ATP [cytosol] + H2O [cytosol] + riboflavin [cytosol] -> ADP [cytosol] + H+ [cytosol] + Pi [cytosol] + riboflavin [extracellular]
   Genes: SLC52A2

1780. HMR_6505
   riboflavin [cytosol] -> riboflavin [extracellular]

1781. 1-Alkyl 2-Acylglycerol 3-Phosphocholine Transport (arm)
   1-alkyl-2-lysoglycerol-3-phosphocholine + ATP + H2O -> pmet_AK2LGCHOLABCt  (cytosol)
   Genes: ATP8B2 or ABCA1

1782. 1-Alkyl 2-Acylglycerol 3-Phosphocholine Transport (No1)
   pmet_AK2LGCHOLABCt [cytosol] + 2.1786e-06 prot_P98198 [extracellular] -> 1-alkyl-2-lysoglycerol-3-phosphocholine [extracellular] + ADP [cytosol] + H+ [cytosol] + Pi [cytosol]
   Genes: ATP8B2

1783. 1-Alkyl 2-Acylglycerol 3-Phosphocholine Transport (No2)
   2.1786e-06 prot_O95477 [extracellular] + pmet_AK2LGCHOLABCt [cytosol] -> 1-alkyl-2-lysoglycerol-3-phosphocholine [extracellular] + ADP [cytosol] + H+ [cytosol] + Pi [cytosol]
   Genes: ABCA1

1784. Transport of 15-Hydroxy- (8Z, 11Z, 13E)-Eicosatrienoate, Active (arm)
   ATP [cytosol] + H2O [cytosol] + 15(S)-HETrE [extracellular] -> pmet_CE2537ABCt [cytosol]
   Genes: SLC27A5 or SLC27A1 or SLC27A2 or SLC27A3 or SLC27A4

1785. Transport of 15-Hydroxy- (8Z, 11Z, 13E)-Eicosatrienoate, Active (No1)
   0.00017815 prot_Q9Y2P5 [extracellular] + pmet_CE2537ABCt [cytosol] -> 15(S)-HETrE [cytosol] + ADP [cytosol] + H+ [cytosol] + Pi [cytosol]
   Genes: SLC27A5

1786. Transport of 15-Hydroxy- (8Z, 11Z, 13E)-Eicosatrienoate, Active (No2)
   4.6296e-05 prot_Q6PCB7 [extracellular] + pmet_CE2537ABCt [cytosol] -> 15(S)-HETrE [cytosol] + ADP [cytosol] + H+ [cytosol] + Pi [cytosol]
   Genes: SLC27A1

1787. Transport of 15-Hydroxy- (8Z, 11Z, 13E)-Eicosatrienoate, Active (No3)
   0.0095785 prot_O14975 [extracellular] + pmet_CE2537ABCt [cytosol] -> 15(S)-HETrE [cytosol] + ADP [cytosol] + H+ [cytosol] + Pi [cytosol]
   Genes: SLC27A2

1788. Transport of 15-Hydroxy- (8Z, 11Z, 13E)-Eicosatrienoate, Active (No4)
   4.6296e-05 prot_Q5K4L6 [extracellular] + pmet_CE2537ABCt [cytosol] -> 15(S)-HETrE [cytosol] + ADP [cytosol] + H+ [cytosol] + Pi [cytosol]
   Genes: SLC27A3

1789. Transport of 15-Hydroxy- (8Z, 11Z, 13E)-Eicosatrienoate, Active (No5)
   4.6296e-05 prot_Q6P1M0 [extracellular] + pmet_CE2537ABCt [cytosol] -> 15(S)-HETrE [cytosol] + ADP [cytosol] + H+ [cytosol] + Pi [cytosol]
   Genes: SLC27A4

1790. Transport of 1-Alkyl 2-Acteylglycerol 3-Phosphocholine  (arm)
   2-acetyl-1-alkyl-sn-glycero-3-phosphocholine + ATP + H2O -> pmet_PAFABCt  (cytosol)
   Genes: ATP8B2 or ABCA1

1791. Transport of 1-Alkyl 2-Acteylglycerol 3-Phosphocholine  (No1)
   2.1786e-06 prot_P98198 [extracellular] + pmet_PAFABCt [cytosol] -> 2-acetyl-1-alkyl-sn-glycero-3-phosphocholine [extracellular] + ADP [cytosol] + H+ [cytosol] + Pi [cytosol]
   Genes: ATP8B2

1792. Transport of 1-Alkyl 2-Acteylglycerol 3-Phosphocholine  (No2)
   2.1786e-06 prot_O95477 [extracellular] + pmet_PAFABCt [cytosol] -> 2-acetyl-1-alkyl-sn-glycero-3-phosphocholine [extracellular] + ADP [cytosol] + H+ [cytosol] + Pi [cytosol]
   Genes: ABCA1

1793. Extracellular Transport of Sphingomyeline, Active Transport (arm)
   ATP + H2O + SM pool -> pmet_SPHMYLN_HsATPte  (cytosol)
   Genes: ABCB1 or ABCC1

1794. Extracellular Transport of Sphingomyeline, Active Transport (No1)
   9.4162e-05 prot_P08183 [extracellular] + pmet_SPHMYLN_HsATPte [cytosol] -> ADP [cytosol] + H+ [cytosol] + Pi [cytosol] + SM pool [extracellular]
   Genes: ABCB1

1795. Extracellular Transport of Sphingomyeline, Active Transport (No2)
   9.4162e-05 prot_P33527 [extracellular] + pmet_SPHMYLN_HsATPte [cytosol] -> ADP [cytosol] + H+ [cytosol] + Pi [cytosol] + SM pool [extracellular]
   Genes: ABCC1

1796. (reversible) (arm)
   FAD -> pmet_HMR_6512_REV  (extracellular)
   Genes: MTREX or PHPT1 or MTMR1 or PLPP1 or TRNT1 or MTMR2 or SGPP1 or MTMR6

1797. (reversible) (No1)
   1.2513e-05 prot_P42285 [extracellular] + pmet_HMR_6512_REV [extracellular] -> FAD [cytosol]
   Genes: MTREX

1798. (reversible) (No2)
   1.5432e-05 prot_Q9NRX4 [extracellular] + pmet_HMR_6512_REV [extracellular] -> FAD [cytosol]
   Genes: PHPT1

1799. (reversible) (No3)
   2.8607e-07 prot_Q13613 [extracellular] + pmet_HMR_6512_REV [extracellular] -> FAD [cytosol]
   Genes: MTMR1

1800. (reversible) (No4)
   7.8468e-07 prot_O14494 [extracellular] + pmet_HMR_6512_REV [extracellular] -> FAD [cytosol]
   Genes: PLPP1

1801. (reversible) (No5)
   0.0030864 prot_Q96Q11 [extracellular] + pmet_HMR_6512_REV [extracellular] -> FAD [cytosol]
   Genes: TRNT1

1802. (reversible) (No6)
   2.8607e-07 prot_Q13614 [extracellular] + pmet_HMR_6512_REV [extracellular] -> FAD [cytosol]
   Genes: MTMR2

1803. (reversible) (No7)
   2.8607e-07 prot_Q9BX95 [extracellular] + pmet_HMR_6512_REV [extracellular] -> FAD [cytosol]
   Genes: SGPP1

1804. (reversible) (No8)
   2.8607e-07 prot_Q9Y217 [extracellular] + pmet_HMR_6512_REV [extracellular] -> FAD [cytosol]
   Genes: MTMR6

1805. (reversible) (No1)
   GDP [mitochondria] + GTP [cytosol] + 5.2411e-06 prot_P47895 [extracellular] -> GDP [cytosol] + GTP [mitochondria]
   Genes: ALDH1A3

1806. (reversible) (arm)
   ADP [peroxisome] + ATP [cytosol] -> pmet_HMR_4908_REV [peroxisome]
   Genes: NME1-NME2 or NME3 or NME4 or NME7 or AK9 or NME6 or NME1 or NME2

1807. (reversible) (No1)
   1.0522e-06 prot_Q13232 [extracellular] + pmet_HMR_4908_REV [peroxisome] -> ADP [cytosol] + ATP [peroxisome]
   Genes: NME3

1808. (reversible) (No2)
   1.0522e-06 prot_O00746 [extracellular] + pmet_HMR_4908_REV [peroxisome] -> ADP [cytosol] + ATP [peroxisome]
   Genes: NME4

1809. (reversible) (No3)
   1.0522e-06 prot_Q9Y5B8 [extracellular] + pmet_HMR_4908_REV [peroxisome] -> ADP [cytosol] + ATP [peroxisome]
   Genes: NME7

1810. (reversible) (No4)
   1.0522e-06 prot_Q5TCS8 [extracellular] + pmet_HMR_4908_REV [peroxisome] -> ADP [cytosol] + ATP [peroxisome]
   Genes: AK9

1811. (reversible) (No5)
   1.0522e-06 prot_O75414 [extracellular] + pmet_HMR_4908_REV [peroxisome] -> ADP [cytosol] + ATP [peroxisome]
   Genes: NME6

1812. (reversible) (No6)
   1.0522e-06 prot_P15531 [extracellular] + pmet_HMR_4908_REV [peroxisome] -> ADP [cytosol] + ATP [peroxisome]
   Genes: NME1

1813. (reversible) (No7)
   1.0522e-06 prot_P22392 [extracellular] + pmet_HMR_4908_REV [peroxisome] -> ADP [cytosol] + ATP [peroxisome]
   Genes: NME2